AGORA2 Comamonas testosteroni NBRC 100989: ROS detoxification
Organism: Comamonas testosteroni NBRC 100989
3 reactions and 10 genes.

reaction | equation | compartment | EC | gene rule | PMID
Superoxide Dismutase | 2 H+ + 2 superoxide → Hydrogen peroxide + O2 | cytosol | 1.15.1.1 | COMTE_RS22960 or COMTE_RS26680 or (COMTE_RS02465 or COMTE_RS16215) or COMTE_RS26680 | -
hydrogen peroxide reductase (thioredoxin) | Hydrogen peroxide + Reduced thioredoxin → 2 H2O + Oxidized thioredoxin | cytosol | 1.11.1.7 | COMTE_RS18020 or COMTE_RS26050 or COMTE_RS23495 or COMTE_RS26100 | -
Hydrogen-Peroxide:Hydrogen-Peroxide Oxidoreductase Ec:1.11.1.6 | 2 Hydrogen peroxide → 2 H2O + O2 | cytosol | 1.11.1.6 | COMTE_RS21965 or COMTE_RS06925 | -